One subsystem of Path2Models BMID000000142204, a genome-scale metabolic model of Streptomyces venezuelae (strain ATCC 10712 / CBS 650.69 / DSM 40230 / JCM 4526 / NBRC 13096 / PD 04745): 2 reactions and 1 gene.
The model assigns no subsystems; reactions are grouped by the KEGG pathway of their KEGG reaction, so a group may be only a fragment of its pathway. Arrows are two-way because the pipeline did not curate directions.

- (25R)-3alpha,7alpha-dihydroxy-5beta-cholestan-26-oyl-CoA(4-) <-> (25S)-3α,7α-dihydroxy-5β-cholestanoyl-CoA in the intracellular. 3alpha,7alpha-dihydroxy-5beta-cholestanoyl-CoA 25-epimerase (EC 5.1.99.4), encoded by SVEN_6410.
- (25R)-3alpha,7alpha,12alpha-trihydroxy-5beta-cholestan-26-oyl-CoA(4-) <-> (25S)-3α,7α,12α-trihydroxy-5β-cholestanoyl-CoA in the intracellular. 3alpha,7alpha,12alpha-trihydroxy-5beta-cholestan-26-oyl-CoA 25-epimerase (EC 5.1.99.4), encoded by SVEN_6410.

Subsystem: Primary bile acid biosynthesis